Cardiolipin Biosynthesis CL(i-13:0/i-18:0/i-20:0/i-22:0) (SMP0059122, PW060061)

Organism: Homo sapiens
Category: Disease

Description:
Cardiolipin (CL) is an important component of the inner mitochondrial membrane where it constitutes about 20% of the total lipid composition. It is essential for the optimal function of numerous enzymes that are involved in mitochondrial energy metabolism. (Wikipedia) Cardiolipin biosynthesis occurs mainly in the mitochondria, but there also exists an alternative synthesis route for CDP-diacylglycerol that takes place in the endoplasmic reticulum. This second route may supplement this pathway. All membrane-localized enzymes are coloured dark green in the image. First, dihydroxyacetone phosphate (or glycerone phosphate) from glycolysis is used by the cytosolic enzyme glycerol-3-phosphate dehydrogenase [NAD(+)] to synthesize sn-glycerol 3-phosphate. Second, the mitochondrial outer membrane enzyme glycerol-3-phosphate acyltransferase esterifies an acyl-group to the sn-1 position of sn-glycerol 3-phosphate to form 1-acyl-sn-glycerol 3-phosphate (lysophosphatidic acid or LPA). Third, the enzyme 1-acyl-sn-glycerol-3-phosphate acyltransferase converts LPA into phosphatidic acid (PA or 1,2-diacyl-sn-glycerol 3-phosphate) by esterifying an acyl-group to the sn-2 position of the glycerol backbone. PA is then transferred to the inner mitochondrial membrane to continue cardiolipin synthesis. Fourth, magnesium-dependent phosphatidate cytidylyltransferase catalyzes the conversion of PA into CDP-diacylglycerol. Fifth, CDP-diacylglycerol--glycerol-3-phosphate 3-phosphatidyltransferase synthesizes phosphatidylglycerophosphate (PGP). Sixth, phosphatidylglycerophosphatase and protein-tyrosine phosphatase dephosphorylates PGP to form phosphatidylglycerol (PG). Last, cardiolipin synthase catalyzes the synthesis of cardiolipin by transferring a phosphatidyl group from a second CDP-diacylglycerol to PG. It requires a divalent metal cation cofactor. Newly synthesized cardiolipins undergo remodeling, a process carried out by the enzyme tafazzin. A mutated tafazzin gene disrupts this post-synthetic remodeling and causes Barth syndrome (BTHS), an X-linked human disease (PMID: 16973164). BTHS patients seem to lack acyl specificity and consequently, many potential cardiolipin species can exist (PMID: 16226238).

Reactions:
1. NADH + Dihydroxyacetone phosphate + Hydrogen Ion => NAD + Glycerol 3-phosphate; enzyme: Glycerol-3-phosphate dehydrogenase [NAD(+)], cytoplasmic (GPD1)
2. Isotridecanoyl-CoA + Glycerol 3-phosphate => Coenzyme A + LPA(i-13:0/0:0); enzyme: Glycerol-3-phosphate acyltransferase 1, mitochondrial (GPAM)
3. LPA(i-13:0/0:0) + Isooctadecanoyl-CoA => Coenzyme A + PA(i-13:0/i-18:0); enzyme: 1-acyl-sn-glycerol-3-phosphate acyltransferase epsilon (AGPAT5)
4. Cytidine triphosphate + PA(i-13:0/i-18:0) => CDP-DG(i-13:0/i-18:0) + Pyrophosphate; enzyme: Phosphatidate cytidylyltransferase 2 (CDS2); EC 2.7.7.41
5. CDP-DG(i-13:0/i-18:0) + Glycerol 3-phosphate => Cytidine monophosphate + PGP(i-13:0/i-18:0); enzyme: CDP-diacylglycerol--glycerol-3-phosphate 3-phosphatidyltransferase, mitochondrial (PGS1); EC 2.7.8.5
6. PGP(i-13:0/i-18:0) + Water => PG(i-13:0/i-18:0) + Phosphate; enzyme: Phosphatidylglycerophosphatase and protein-tyrosine phosphatase 1 (PTPMT1)
7. PG(i-13:0/i-18:0) + CDP-DG(i-20:0/i-22:0) => Cytidine monophosphate + CL(i-13:0/i-18:0/i-20:0/i-22:0); enzyme: Cardiolipin synthase (CRLS1)

Linked pathways:
Glycolysis via Dihydroxyacetone phosphate

Proteins:
Phosphatidate cytidylyltransferase 2 (CDS2, O95674); Cardiolipin synthase (CRLS1, Q9UJA2); CDP-diacylglycerol--glycerol-3-phosphate 3-phosphatidyltransferase, mitochondrial (PGS1, Q32NB8); Glycerol-3-phosphate acyltransferase 1, mitochondrial (GPAM, Q9HCL2); Glycerol-3-phosphate dehydrogenase [NAD(+)], cytoplasmic (GPD1, P21695); Phosphatidylglycerophosphatase and protein-tyrosine phosphatase 1 (PTPMT1, Q8WUK0); 1-acyl-sn-glycerol-3-phosphate acyltransferase epsilon (AGPAT5, Q9NUQ2)

Metabolites:
CDP-DG(i-13:0/i-18:0); CDP-DG(i-20:0/i-22:0); CL(i-13:0/i-18:0/i-20:0/i-22:0); Coenzyme A; Cytidine monophosphate; Cytidine triphosphate; Dihydroxyacetone phosphate; Glycerol 3-phosphate; Hydrogen Ion; Isooctadecanoyl-CoA; Isotridecanoyl-CoA; LPA(i-13:0/0:0); NAD; NADH; PA(i-13:0/i-18:0); PG(i-13:0/i-18:0); PGP(i-13:0/i-18:0); Phosphate; Pyrophosphate; Water

References:
PMID 16678169, PMID 21173190, PMID 22409430, PMID 18238778, PMID 16460752, PMID 24549054, PMID 7772607, PMID 14702039, PMID 17974005